# Biosynthesis of secondary metabolites - Amborella trichopoda (part 5 of 5)
KEGG pathway atr01110
Organism: Amborella trichopoda (Eukaryotes > Plants > Basal angiosperms > Amborella family)
Projected from a reference pathway through KEGG orthologs, so not all of it need apply to this organism.

Further reactions
- Succinate <=> Fumarate. Quinone + Succinate <=> Hydroquinone + Fumarate (R02164, EC 1.3.5.1). Catalysed by succinate dehydrogenase (ubiquinone) flavoprotein subunit: SDH1-1 (18445831); succinate dehydrogenase (ubiquinone) iron-sulfur subunit: 18422451, 18442000.
- O-Phospho-L-homoserine <=> L-Cystathionine. O-Phospho-L-homoserine + L-Cysteine <=> L-Cystathionine + Orthophosphate (R13363, EC 2.5.1.160). Catalysed by plant cystathionine gamma-synthase: 18447928.
- L-Threonine <=> Glycine. L-Threonine <=> Glycine + Acetaldehyde (R00751, EC 4.1.2.48). Catalysed by threonine aldolase: 18447136.
- L-Threonine <=> 2-Oxobutanoate. L-Threonine <=> 2-Oxobutanoate + Ammonia (R00996, EC 4.3.1.19). Catalysed by threonine dehydratase: OMR1.
- Abscisate <=> 8'-Hydroxyabscisate. Abscisate + [Reduced NADPH---hemoprotein reductase] + Oxygen <=> 8'-Hydroxyabscisate + [Oxidized NADPH---hemoprotein reductase] + H2O (R07202, EC 1.14.14.137). Catalysed by (+)-abscisic acid 8'-hydroxylase: 18422678, CYP707A4 (18428701), 18436176.
- dTDP-L-rhamnose <=> dTDP-4-oxo-6-deoxy-D-glucose. dTDP-L-rhamnose + NADP+ <=> dTDP-4-oxo-6-deoxy-D-glucose + NADPH + H+ (R08935, EC 1.1.1.-). Catalysed by 3,5-epimerase/4-reductase: NRS/ER (18447813).
- (6E)-8-Hydroxygeraniol <=> (6E)-8-Oxogeranial. (6E)-8-Hydroxygeraniol + 2 NADP+ <=> (6E)-8-Oxogeranial + 2 NADPH + 2 H+ (R08499, EC 1.1.1.324). Catalysed by 8-hydroxygeraniol dehydrogenase: 105421195, 18441230, 18441231.
- Geranyl diphosphate <=> all-trans-Nonaprenyl diphosphate. Geranyl diphosphate + 7 Isopentenyl diphosphate <=> all-trans-Nonaprenyl diphosphate + 7 Diphosphate (R09250, EC 2.5.1.84). Catalysed by all-trans-nonaprenyl-diphosphate synthase: 18430924.
- delta-Carotene <=> epsilon-Carotene (R07840, EC 5.5.1.18). Catalysed by lycopene epsilon-cyclase: LUT2.
- 9-cis-beta-Carotene <=> 9-cis-10'-Apo-beta-carotenal. 9-cis-beta-Carotene + Oxygen <=> 9-cis-10'-Apo-beta-carotenal + beta-Ionone (R10557, EC 1.13.11.68). Catalysed by 9-cis-beta-carotene 9',10'-cleaving dioxygenase: CCD7 (18428186).
- 9-cis-10'-Apo-beta-carotenal <=> Carlactone. 9-cis-10'-Apo-beta-carotenal + 2 Oxygen <=> Carlactone + (2E,4E,6E)-7-Hydroxy-4-methylhepta-2,4,6-trienal (R10558, EC 1.13.11.69). Catalysed by carlactone synthase / all-trans-10'-apo-beta-carotenal 13,14-cleaving dioxygenase: 18441191, CCD8 (18443367).
- Links Echinenone and 3'-Hydroxyechinenone. Echinenone + 2 Reduced ferredoxin + H+ + Oxygen <=> 3'-Hydroxyechinenone + 2 Oxidized ferredoxin + H2O (R07561, EC 1.14.15.24). Catalysed by beta-carotene 3-hydroxylase: 18424424, 18445852.
- Links 3'-Hydroxyechinenone and Adonixanthin. 3'-Hydroxyechinenone + 2 Reduced ferredoxin + H+ + Oxygen <=> Adonixanthin + 2 Oxidized ferredoxin + H2O (R07569, EC 1.14.15.24). Catalysed by beta-carotene 3-hydroxylase: 18424424, 18445852.
- Echinenone <=> 3-Hydroxyechinenone. Echinenone + 2 Reduced ferredoxin + H+ + Oxygen <=> 3-Hydroxyechinenone + 2 Oxidized ferredoxin + H2O (R07562, EC 1.14.15.24). Catalysed by beta-carotene 3-hydroxylase: 18424424, 18445852.
- 3-Hydroxyechinenone <=> Adonixanthin. 3-Hydroxyechinenone + 2 Reduced ferredoxin + H+ + Oxygen <=> Adonixanthin + 2 Oxidized ferredoxin + H2O (R07570, EC 1.14.15.24). Catalysed by beta-carotene 3-hydroxylase: 18424424, 18445852.
- Violaxanthin <=> Capsorubin (R07320, EC 5.3.99.8). Catalysed by capsanthin/capsorubin synthase: 18441297.
- Antheraxanthin <=> Capsanthin (R07321, EC 5.3.99.8). Catalysed by capsanthin/capsorubin synthase: 18441297.
- Dihydrokaempferol <=> Taxifolin. Dihydrokaempferol + [Reduced NADPH---hemoprotein reductase] + Oxygen <=> Taxifolin + [Oxidized NADPH---hemoprotein reductase] + H2O (R03124, EC 1.14.14.82). Catalysed by flavonoid 3'-monooxygenase: TT7.
- Dihydrokaempferol <=> Kaempferol. Dihydrokaempferol + 2-Oxoglutarate + Oxygen <=> Kaempferol + Succinate + CO2 + H2O (R03126, EC 1.14.20.6). Catalysed by flavonol synthase: 18425268, 18425281, 18426066.
- Kaempferol <=> Quercetin. Kaempferol + [Reduced NADPH---hemoprotein reductase] + Oxygen <=> Quercetin + [Oxidized NADPH---hemoprotein reductase] + H2O (R06538, EC 1.14.14.82). Catalysed by flavonoid 3'-monooxygenase: TT7.
- Kaempferol 3-O-glucoside <=> Kaempferol-3-O-rutinoside. Kaempferol 3-O-glucoside + UDP-L-rhamnose <=> Kaempferol-3-O-rutinoside + UDP (R12046, EC 2.4.1.159). Catalysed by flavonol-3-O-glucoside L-rhamnosyltransferase: 18438253.
- cis-3,4-Leucopelargonidin <=> Dihydrokaempferol. cis-3,4-Leucopelargonidin + 2-Oxoglutarate + Oxygen <=> Dihydrokaempferol + Succinate + CO2 + H2O (R06540, EC 1.14.20.4). Catalysed by anthocyanidin synthase: 18424242.
- cis-3,4-Leucopelargonidin <=> Afzelechin. cis-3,4-Leucopelargonidin + NADPH + H+ <=> Afzelechin + NADP+ + H2O (R06615, EC 1.17.1.3). Catalysed by leucoanthocyanidin reductase: 18423736.
- Fe-coproporphyrin III <=> Coproporphyrin III. Fe-coproporphyrin III + 2 H+ <=> Coproporphyrin III + Fe2+ (R11329, EC 4.99.1.9). Catalysed by protoporphyrin/coproporphyrin ferrochelatase: 18423902, 18443751.
- Aminofructose 6-phosphate <=> Iminoerythrose 4-phosphate. Aminofructose 6-phosphate + D-Ribose 5-phosphate <=> Iminoerythrose 4-phosphate + Sedoheptulose 7-phosphate (R06590, EC 2.2.1.1). Catalysed by transketolase: 18422789, 18423165, 18434690.
- Cadaverine <=> 5-Aminopentanal. Cadaverine + H2O + Oxygen <=> 5-Aminopentanal + Ammonia + Hydrogen peroxide (R06740, EC 1.4.3.21). Catalysed by primary-amine oxidase: 18435143, 18447660.
- AMP <=> ADP. ADP + H2O <=> AMP + Orthophosphate (R00122, EC 3.6.1.5). Catalysed by apyrase: 18422232, 18425173; apyrase: 18433580.
- AMP <=> ADP. ATP + AMP <=> 2 ADP (R00127, EC 2.7.4.3). Catalysed by adenylate kinase: ADK1 (18435052), 18435122, 18437652, 18437763, 18438550, AMK2 (18448434); adenylate kinase: AAK6 (18421934).
- AMP <=> IMP. AMP + H2O <=> IMP + Ammonia (R00181, EC 3.5.4.6). Catalysed by AMP deaminase: 18429443, FAC1 (18433475).
- IMP <=> 1-(5'-Phosphoribosyl)-5-formamido-4-imidazolecarboxamide. IMP + H2O <=> 1-(5'-Phosphoribosyl)-5-formamido-4-imidazolecarboxamide (R01127, EC 3.5.4.10). Catalysed by phosphoribosylaminoimidazolecarboxamide formyltransferase / IMP cyclohydrolase: 18445033.
- IMP <=> Xanthosine 5'-phosphate. IMP + NAD+ + H2O <=> Xanthosine 5'-phosphate + NADH + H+ (R01130, EC 1.1.1.205). Catalysed by IMP dehydrogenase: 18429043.
- Xanthosine 5'-phosphate <=> Xanthine. Xanthosine 5'-phosphate + Diphosphate <=> Xanthine + 5-Phospho-alpha-D-ribose 1-diphosphate (R02142, EC 2.4.2.8). Catalysed by hypoxanthine phosphoribosyltransferase: HGPT (18432003).
- Xanthosine 5'-phosphate <=> Xanthosine. Xanthosine 5'-phosphate + H2O <=> Xanthosine + Orthophosphate (R02719, EC 3.1.3.5). Catalysed by 5'/3'-nucleotidase: 18443609, 18448783.
- L-Asparagine <=> L-Aspartate. L-Asparagine + H2O <=> L-Aspartate + Ammonia (R00485, EC 3.5.1.1). Catalysed by L-asparaginase / beta-aspartyl-peptidase: 18423768, ASPGB1 (18423924), ASPGA1 (18446097).
- Sulfate <=> Adenylyl sulfate. ATP + Sulfate <=> Diphosphate + Adenylyl sulfate (R00529, EC 2.7.7.4). Catalysed by 3'-phosphoadenosine 5'-phosphosulfate synthase: 18425886, APS1 (18429572), 18432236.
- L-Asparagine <=> L-Aspartate. ATP + L-Aspartate + L-Glutamine + H2O <=> AMP + Diphosphate + L-Asparagine + L-Glutamate (R00578, EC 6.3.5.4). Catalysed by asparagine synthase (glutamine-hydrolysing): 18423831, 18433448.
- N-Acetylornithine <=> L-Ornithine. N-Acetylornithine + H2O <=> Acetate + L-Ornithine (R00669, EC 3.5.1.14, 3.5.1.16). Catalysed by acetylornithine deacetylase: 18437466; aminoacylase: 18425845, 18435830, AQI (18439756).
- (S)-Lactate <=> Pyruvate. (S)-Lactate + NAD+ <=> Pyruvate + NADH + H+ (R00703, EC 1.1.1.27). Catalysed by L-lactate dehydrogenase: 18433408.
- Ethanol <=> Acetaldehyde. Ethanol + NADP+ <=> Acetaldehyde + NADPH + H+ (R00746, EC 1.1.1.2). Catalysed by alcohol dehydrogenase (NADP+): 18423497, 18436290, 18437703.
- Ethanol <=> Acetaldehyde. Ethanol + NAD+ <=> Acetaldehyde + NADH + H+ (R00754, EC 1.1.1.1). Catalysed by alcohol dehydrogenase: 18426543, 18438407; S-(hydroxymethyl)glutathione dehydrogenase / alcohol dehydrogenase: 18423340, 18423344, 18426014, 18426021, 18439202; alcohol dehydrogenase class-P: 18448318, 18448319.
- 5-Phosphoribosylamine <=> 5-Phospho-alpha-D-ribose 1-diphosphate. 5-Phosphoribosylamine + Diphosphate + L-Glutamate <=> L-Glutamine + 5-Phospho-alpha-D-ribose 1-diphosphate + H2O (R01072, EC 2.4.2.14). Catalysed by amidophosphoribosyltransferase: 18431987.
- L-Leucine <=> 4-Methyl-2-oxopentanoate. L-Leucine + 2-Oxoglutarate <=> 4-Methyl-2-oxopentanoate + L-Glutamate (R01090, EC 2.6.1.42). Catalysed by branched-chain amino acid aminotransferase: 105421530, 105421531, 18424263, 18445575, 18445578.
- Butanoyl-CoA <=> Crotonoyl-CoA. Butanoyl-CoA + FAD <=> FADH2 + Crotonoyl-CoA (R01175, EC 1.3.3.6, 1.3.8.7). Catalysed by acyl-CoA oxidase: ACX2, 18428210, ACX4, 18442263; acyl-CoA dehydrogenase: IBR3 (18431303).
- L-Asparagine <=> 3-Cyano-L-alanine. L-Asparagine <=> 3-Cyano-L-alanine + H2O (R01267, EC 3.5.5.4, 4.2.1.65). Catalysed by beta-cyano-L-alanine hydratase/nitrilase: 18426973, 18444517.
- alpha-D-Glucose <=> beta-D-Glucose (R01602, EC 5.1.3.3). Catalysed by aldose 1-epimerase: 18422271, 18422407.
- beta-D-Glucose <=> beta-D-Glucose 6-phosphate. ATP + beta-D-Glucose <=> ADP + beta-D-Glucose 6-phosphate (R01600, EC 2.7.1.1). Catalysed by hexokinase: HXK3, 18433291, 18443460.
- alpha-D-Glucose <=> alpha-D-Glucose 6-phosphate. ATP + alpha-D-Glucose <=> ADP + alpha-D-Glucose 6-phosphate (R01786, EC 2.7.1.1). Catalysed by hexokinase: HXK3, 18433291, 18443460.
- (S)-3-Hydroxybutanoyl-CoA <=> Acetoacetyl-CoA. (S)-3-Hydroxybutanoyl-CoA + NAD+ <=> Acetoacetyl-CoA + NADH + H+ (R01975, EC 1.1.1.35). Catalysed by enoyl-CoA hydratase/3-hydroxyacyl-CoA dehydrogenase: 18426634, 18426635, MFP2.
- 2-Hexaprenyl-3-methyl-5-hydroxy-6-methoxy-1,4-benzoquinone <=> Ubiquinone-6. 2-Hexaprenyl-3-methyl-5-hydroxy-6-methoxy-1,4-benzoquinone + S-Adenosyl-L-methionine <=> Ubiquinone-6 + S-Adenosyl-L-homocysteine (R02175, EC 2.1.1.64). Catalysed by polyprenyldihydroxybenzoate methyltransferase / 3-demethylubiquinol 3-O-methyltransferase: COQ3.
- N-Acetylornithine <=> N-Acetyl-L-glutamate 5-semialdehyde. N-Acetylornithine + 2-Oxoglutarate <=> N-Acetyl-L-glutamate 5-semialdehyde + L-Glutamate (R02283, EC 2.6.1.11). Catalysed by acetylornithine aminotransferase: WIN1 (18443157).
- Cinnamaldehyde <=> Cinnamoyl-CoA. Cinnamaldehyde + CoA + NADP+ <=> Cinnamoyl-CoA + NADPH + H+ (R02506, EC 1.2.1.44). Catalysed by cinnamoyl-CoA reductase: 18447024.
- (+)-Neomenthol <=> (-)-Menthone. (+)-Neomenthol + NADP+ <=> (-)-Menthone + NADPH + H+ (R02548, EC 1.1.1.208). Catalysed by (+)-neomenthol dehydrogenase: 18425213.
- Prunasin <=> Mandelonitrile. Prunasin + H2O <=> Mandelonitrile + D-Glucose (R02558, EC 3.2.1.21). Catalysed by beta-glucosidase: 110007746; beta-glucosidase: 18421559, 18421561, 18430014, 18437850, 18437851, 18439264; beta-glucosidase: 18426120, 18426124, 18435163, 18435164, 18435165, 18447910.
- Long-chain acyl-CoA <=> Long-chain fatty acid. Long-chain acyl-CoA + H2O <=> Long-chain fatty acid + CoA (R09450, EC 3.1.2.2). Catalysed by acyl-coenzyme A thioesterase 1/2/4: 18423021.
- Long-chain acyl-CoA <=> Wax ester (R09474, EC 2.3.1.20). Catalysed by diacylglycerol/phytol O-acyltransferase: 18434420, 18445214.
- Long-chain acyl-CoA <=> Long-chain alcohol. Long-chain acyl-CoA + 2 NADPH + 2 H+ <=> Long-chain alcohol + 2 NADP+ + CoA (R10104, EC 1.2.1.84). Catalysed by alcohol-forming fatty acyl-CoA reductase: 18432608, 18441328, 18441329.
- Long-chain alcohol <=> Wax ester. Long-chain acyl-CoA + Long-chain alcohol <=> CoA + Wax ester (R13459, EC 2.3.1.75). Catalysed by long-chain-alcohol O-fatty-acyltransferase: 18438798.
- Tropine <=> Tropinone. Tropine + NADP+ <=> Tropinone + NADPH + H+ (R02832, EC 1.1.1.206). Catalysed by tropinone reductase I: 18429027, 18436266, 18436267, 18436268, 18436270, 18436271, 18436273, 18436274.
- Prunasin <=> Amygdalin. Prunasin + D-Glucose <=> Amygdalin + H2O (R02985, EC 3.2.1.21). Catalysed by beta-glucosidase: 110007746; beta-glucosidase: 18421559, 18421561, 18430014, 18437850, 18437851, 18439264; beta-glucosidase: 18426120, 18426124, 18435163, 18435164, 18435165, 18447910.
- (S)-3-Hydroxybutanoyl-CoA <=> Crotonoyl-CoA. (S)-3-Hydroxybutanoyl-CoA <=> Crotonoyl-CoA + H2O (R03026, EC 4.2.1.17). Catalysed by enoyl-CoA hydratase: ECHIA (18431271); enoyl-CoA hydratase/3-hydroxyacyl-CoA dehydrogenase: 18426634, 18426635, MFP2.
- (S)-2-Methylbutanoyl-CoA <=> 2-Methylbut-2-enoyl-CoA. (S)-2-Methylbutanoyl-CoA + Acceptor <=> 2-Methylbut-2-enoyl-CoA + Reduced acceptor (R03172, EC 1.3.8.7). Catalysed by acyl-CoA dehydrogenase: IBR3.
- Links (S)-2-Methylbutanoyl-CoA and CoA. (S)-2-Methylbutanoyl-CoA + Enzyme N6-(dihydrolipoyl)lysine <=> CoA + [Dihydrolipoyllysine-residue (2-methylpropanoyl)transferase] S-(2-methylbutanoyl)dihydrolipoyllysine (R03174, EC 2.3.1.168). Catalysed by 2-oxoisovalerate dehydrogenase E2 component (dihydrolipoyl transacylase): BCE2 (18430271).
- Lathosterol <=> 5alpha-Cholest-8-en-3beta-ol (R03353, EC 5.3.3.5). Catalysed by cholestenol Delta-isomerase: HYD1.
- (3Z)-Phytochromobilin <=> Biliverdin. (3Z)-Phytochromobilin + 2 Oxidized ferredoxin <=> Biliverdin + 2 Reduced ferredoxin (R03678, EC 1.3.7.4). Catalysed by phytochromobilin:ferredoxin oxidoreductase: HY2 (18433244).
- 5-Phosphoribosylamine <=> 5'-Phosphoribosylglycinamide. ATP + 5-Phosphoribosylamine + Glycine <=> ADP + Orthophosphate + 5'-Phosphoribosylglycinamide (R04144, EC 6.3.4.13). Catalysed by phosphoribosylamine---glycine ligase: PUR2 (18439410).
- 5'-Phosphoribosylglycinamide <=> 5'-Phosphoribosyl-N-formylglycinamide. 10-Formyltetrahydrofolate + 5'-Phosphoribosylglycinamide <=> Tetrahydrofolate + 5'-Phosphoribosyl-N-formylglycinamide (R04325, EC 2.1.2.2). Catalysed by phosphoribosylglycinamide formyltransferase: 18437991.
- 5'-Phosphoribosyl-N-formylglycinamide <=> 2-(Formamido)-N1-(5'-phosphoribosyl)acetamidine. ATP + 5'-Phosphoribosyl-N-formylglycinamide + L-Glutamine + H2O <=> ADP + Orthophosphate + 2-(Formamido)-N1-(5'-phosphoribosyl)acetamidine + L-Glutamate (R04463, EC 6.3.5.3). Catalysed by phosphoribosylformylglycinamidine synthase: PUR4 (18435637).
- 2-(Formamido)-N1-(5'-phosphoribosyl)acetamidine <=> Aminoimidazole ribotide. ATP + 2-(Formamido)-N1-(5'-phosphoribosyl)acetamidine <=> ADP + Orthophosphate + Aminoimidazole ribotide (R04208, EC 6.3.3.1). Catalysed by phosphoribosylformylglycinamidine cyclo-ligase: PUR5 (18431273).
- 1-(5-Phospho-D-ribosyl)-5-amino-4-imidazolecarboxylate <=> Aminoimidazole ribotide. 1-(5-Phospho-D-ribosyl)-5-amino-4-imidazolecarboxylate <=> Aminoimidazole ribotide + CO2 (R04209, EC 4.1.1.21). Catalysed by phosphoribosylaminoimidazole carboxylase: 18438490.
- 1-(5-Phospho-D-ribosyl)-5-amino-4-imidazolecarboxylate <=> 1-(5'-Phosphoribosyl)-5-amino-4-(N-succinocarboxamide)-imidazole. ATP + 1-(5-Phospho-D-ribosyl)-5-amino-4-imidazolecarboxylate + L-Aspartate <=> ADP + Orthophosphate + 1-(5'-Phosphoribosyl)-5-amino-4-(N-succinocarboxamide)-imidazole (R04591, EC 6.3.2.6). Catalysed by phosphoribosylaminoimidazole-succinocarboxamide synthase: PUR7 (18431060).
- 1-(5'-Phosphoribosyl)-5-amino-4-(N-succinocarboxamide)-imidazole <=> 1-(5'-Phosphoribosyl)-5-amino-4-imidazolecarboxamide. 1-(5'-Phosphoribosyl)-5-amino-4-(N-succinocarboxamide)-imidazole <=> Fumarate + 1-(5'-Phosphoribosyl)-5-amino-4-imidazolecarboxamide (R04559, EC 4.3.2.2). Catalysed by adenylosuccinate lyase: 18421871.
- 1-(5'-Phosphoribosyl)-5-amino-4-imidazolecarboxamide <=> 1-(5'-Phosphoribosyl)-5-formamido-4-imidazolecarboxamide. 10-Formyltetrahydrofolate + 1-(5'-Phosphoribosyl)-5-amino-4-imidazolecarboxamide <=> Tetrahydrofolate + 1-(5'-Phosphoribosyl)-5-formamido-4-imidazolecarboxamide (R04560, EC 2.1.2.3). Catalysed by phosphoribosylaminoimidazolecarboxamide formyltransferase / IMP cyclohydrolase: 18445033.
- (2S,3S)-3-Hydroxy-2-methylbutanoyl-CoA <=> 2-Methylbut-2-enoyl-CoA. (2S,3S)-3-Hydroxy-2-methylbutanoyl-CoA <=> 2-Methylbut-2-enoyl-CoA + H2O (R04204, EC 4.2.1.17). Catalysed by enoyl-CoA hydratase: ECHIA.
- Divinyl chlorophyllide a <=> Chlorophyllide. Divinyl chlorophyllide a + NADPH + H+ <=> Chlorophyllide + NADP+ (R06272, EC 1.3.1.75). Catalysed by divinyl chlorophyllide a 8-vinyl-reductase: PCB2 (18445232).
- Chlorophyllide <=> Protochlorophyllide. Chlorophyllide + NADP+ <=> Protochlorophyllide + NADPH + H+ (R03845, EC 1.3.1.33). Catalysed by protochlorophyllide reductase: 18423162.
- Protochlorophyllide <=> Divinylprotochlorophyllide. Divinylprotochlorophyllide + NADPH + H+ <=> Protochlorophyllide + NADP+ (R06896, EC 1.3.1.75). Catalysed by divinyl chlorophyllide a 8-vinyl-reductase: PCB2.
- Chlorophyllide <=> Chlorophyll a. Chlorophyll a + H2O <=> Chlorophyllide + Phytol (R05618, EC 3.1.1.14). Catalysed by chlorophyllase: CLH2 (18429611), 18429616.
- Chlorophyll a <=> Pheophytin a. Chlorophyll a + 2 H+ <=> Pheophytin a + Magnesium cation (R08584, EC 4.99.1.10). Catalysed by magnesium dechelatase: 18424250, 18436871.
- Chlorophyllide <=> Chlorophyll a. Chlorophyllide + Phytyl diphosphate <=> Chlorophyll a + Diphosphate (R06284, EC 2.5.1.62). Catalysed by chlorophyll/bacteriochlorophyll a synthase: G4 (18433480).
- Chlorophyllide <=> 7(1)-Hydroxychlorophyllide a. Chlorophyllide + Oxygen + NADPH + H+ <=> 7(1)-Hydroxychlorophyllide a + H2O + NADP+ (R08203, EC 1.14.13.122). Catalysed by chlorophyllide a oxygenase: CH1 (18436732).
- 7(1)-Hydroxychlorophyllide a <=> Chlorophyllide b. 7(1)-Hydroxychlorophyllide a + Oxygen + NADPH + H+ <=> Chlorophyllide b + 2 H2O + NADP+ (R08204, EC 1.14.13.122). Catalysed by chlorophyllide a oxygenase: CH1.
- Chlorophyllide b <=> Chlorophyll b. Chlorophyllide b + Phytyl diphosphate <=> Chlorophyll b + Diphosphate (R09067, EC 2.5.1.62). Catalysed by chlorophyll/bacteriochlorophyll a synthase: G4.
- Chlorophyll b <=> 7(1)-Hydroxychlorophyll a. 7(1)-Hydroxychlorophyll a + NAD+ <=> Chlorophyll b + NADH + H+ (R09069, EC 1.1.1.294). Catalysed by chlorophyll(ide) b reductase: NYC1 (18426604), NOL (18445895).
- 7(1)-Hydroxychlorophyll a <=> Chlorophyll a. 7(1)-Hydroxychlorophyll a + 2 Reduced ferredoxin + 2 H+ <=> Chlorophyll a + 2 Oxidized ferredoxin + H2O (R09071, EC 1.17.7.2). Catalysed by 7-hydroxymethyl chlorophyll a reductase: HCAR (18444060).
- Chlorophyll b <=> 7(1)-Hydroxychlorophyll a. 7(1)-Hydroxychlorophyll a + NADP+ <=> Chlorophyll b + NADPH + H+ (R09070, EC 1.1.1.294). Catalysed by chlorophyll(ide) b reductase: NYC1, NOL.
- Chlorophyllide b <=> Chlorophyll b. Chlorophyll b + H2O <=> Chlorophyllide b + Phytol (R09068, EC 3.1.1.14). Catalysed by chlorophyllase: CLH2, 18429616.
- 7(1)-Hydroxychlorophyllide a <=> Chlorophyllide b. 7(1)-Hydroxychlorophyllide a + NAD+ <=> Chlorophyllide b + NADH + H+ (R08914, EC 1.1.1.294). Catalysed by chlorophyll(ide) b reductase: NYC1, NOL.
- 7(1)-Hydroxychlorophyllide a <=> Chlorophyllide b. 7(1)-Hydroxychlorophyllide a + NADP+ <=> Chlorophyllide b + NADPH + H+ (R08915, EC 1.1.1.294). Catalysed by chlorophyll(ide) b reductase: NYC1, NOL.
- Chlorophyllide <=> Pheophorbide a. Chlorophyllide + 2 H+ <=> Pheophorbide a + Magnesium cation (R09033, EC 4.99.1.10). Catalysed by magnesium dechelatase: 18424250, 18436871.
- Pheophorbide a <=> Red chlorophyll catabolite. Pheophorbide a + 2 Reduced ferredoxin + 2 H+ + Oxygen <=> Red chlorophyll catabolite + 2 Oxidized ferredoxin (R08921, EC 1.14.15.17). Catalysed by pheophorbide a oxygenase: ACD1 (18432947).
- Bacteriochlorophyllide a <=> Geranylgeranyl bacteriochlorophyllide a. Geranylgeranyl diphosphate + Bacteriochlorophyllide a <=> Geranylgeranyl bacteriochlorophyllide a + Diphosphate (R11514, EC 2.5.1.133). Catalysed by chlorophyll/bacteriochlorophyll a synthase: G4.
- Divinyl chlorophyllide a <=> Divinylprotochlorophyllide. Divinyl chlorophyllide a + NADP+ <=> Divinylprotochlorophyllide + NADPH + H+ (R06286, EC 1.3.1.33). Catalysed by protochlorophyllide reductase: 18423162.
- (-)-Epiafzelechin <=> Pelargonidin. (-)-Epiafzelechin + 2 NADP+ <=> Pelargonidin + 2 NADPH + H+ (R06541, EC 1.3.1.77). Catalysed by anthocyanidin reductase: BAN (18427888).
- (-)-Epicatechin <=> Cyanidin. (-)-Epicatechin + 2 NADP+ <=> Cyanidin + 2 NADPH + H+ (R06542, EC 1.3.1.77). Catalysed by anthocyanidin reductase: BAN.
- Cyanidin <=> Leucocyanidin. Cyanidin + Succinate + CO2 + 2 H2O <=> Leucocyanidin + 2-Oxoglutarate + Oxygen + H+ (R05036, EC 1.14.20.4). Catalysed by anthocyanidin synthase: 18424242.
- Leucocyanidin <=> Taxifolin. Leucocyanidin + NADP+ <=> Taxifolin + NADPH + H+ (R03636, EC 1.1.1.219). Catalysed by bifunctional dihydroflavonol 4-reductase/flavanone 4-reductase: 18422615, 18422618, 18422620.
- Leucocyanidin <=> Taxifolin. Leucocyanidin + 2-Oxoglutarate + Oxygen <=> Taxifolin + Succinate + CO2 + H2O (R05723, EC 1.14.20.4). Catalysed by anthocyanidin synthase: 18424242.
- Leucocyanidin <=> (+)-Catechin. Leucocyanidin + NADPH + H+ <=> (+)-Catechin + NADP+ + H2O (R06532, EC 1.17.1.3). Catalysed by leucoanthocyanidin reductase: 18423736.
- (-)-Epigallocatechin <=> Delphinidin. (-)-Epigallocatechin + 2 NADP+ <=> Delphinidin + 2 NADPH + H+ (R06543, EC 1.3.1.77). Catalysed by anthocyanidin reductase: BAN.
- Delphinidin <=> Leucodelphinidin. Delphinidin + Succinate + CO2 + 2 H2O <=> Leucodelphinidin + 2-Oxoglutarate + Oxygen + H+ (R05037, EC 1.14.20.4). Catalysed by anthocyanidin synthase: 18424242.
- Leucodelphinidin <=> Dihydromyricetin. Leucodelphinidin + NADP+ <=> Dihydromyricetin + NADPH + H+ (R05038, EC 1.1.1.219). Catalysed by bifunctional dihydroflavonol 4-reductase/flavanone 4-reductase: 18422615, 18422618, 18422620.
- Leucodelphinidin <=> (+)-Gallocatechin. Leucodelphinidin + NADPH + H+ <=> (+)-Gallocatechin + NADP+ + H2O (R06533, EC 1.17.1.3). Catalysed by leucoanthocyanidin reductase: 18423736.
- Lathosterol <=> 7-Dehydrocholesterol. Lathosterol + 2 Ferrocytochrome b5 + Oxygen + 2 H+ <=> 7-Dehydrocholesterol + 2 Ferricytochrome b5 + 2 H2O (R07215, EC 1.14.19.20). Catalysed by Delta7-sterol 5-desaturase: 18432187.
- 1,7-Dimethylxanthine <=> 1,7-Dimethyluric acid. 1,7-Dimethylxanthine + Oxygen + H2O <=> 1,7-Dimethyluric acid + Hydrogen peroxide (R07977, EC 1.17.3.2). Catalysed by xanthine dehydrogenase/oxidase: 18432832, 18439972.
- Primary fluorescent chlorophyll catabolite <=> Red chlorophyll catabolite. Primary fluorescent chlorophyll catabolite + 2 Oxidized ferredoxin <=> Red chlorophyll catabolite + 2 Reduced ferredoxin + 2 H+ (R09032, EC 1.3.7.12). Catalysed by red chlorophyll catabolite reductase: ACD2 (18421357).
- Long-chain aldehyde <=> Alkane. Long-chain aldehyde <=> Alkane + CO (R09466, EC 4.1.99.5). Catalysed by aldehyde decarbonylase: 18447308, 18447310, 18447313.
- (2E,6E)-Farnesol <=> trans,trans-Farnesyl phosphate. (2E,6E)-Farnesol + CTP <=> trans,trans-Farnesyl phosphate + CDP (R09849, EC 2.7.1.216). Catalysed by farnesol kinase: FOLK (18437155).
- (+)-Secoisolariciresinol <=> (-)-Lariciresinol. (+)-Secoisolariciresinol + NADP+ <=> (-)-Lariciresinol + NADPH + H+ (R10228, EC 1.23.1.4). Catalysed by pinoresinol/lariciresinol reductase: 18423509, 18443892, 18443893, 18443896.
- (-)-Lariciresinol <=> (-)-Pinoresinol. (-)-Lariciresinol + NADP+ <=> (-)-Pinoresinol + NADPH + H+ (R10227, EC 1.23.1.3). Catalysed by pinoresinol/lariciresinol reductase: 18423509, 18443892, 18443893, 18443896.
- (2E,6E)-Farnesol <=> 2-trans,6-trans-Farnesal. (2E,6E)-Farnesol + NAD+ <=> 2-trans,6-trans-Farnesal + NADH + H+ (R10412, EC 1.1.1.354). Catalysed by NAD+-dependent farnesol dehydrogenase: FLDH (18425069).
- Very-long-chain (3R)-3-hydroxyacyl-CoA <=> Very-long-chain 3-oxoacyl-CoA. Very-long-chain (3R)-3-hydroxyacyl-CoA + NADP+ <=> Very-long-chain 3-oxoacyl-CoA + NADPH + H+ (R10826, EC 1.1.1.330). Catalysed by 17beta-estradiol 17-dehydrogenase / very-long-chain 3-oxoacyl-CoA reductase: 18441982, 18441984.
- Very-long-chain (3R)-3-hydroxyacyl-CoA <=> Very-long-chain trans-2,3-dehydroacyl-CoA. Very-long-chain (3R)-3-hydroxyacyl-CoA <=> Very-long-chain trans-2,3-dehydroacyl-CoA + H2O (R10827, EC 4.2.1.134). Catalysed by very-long-chain (3R)-3-hydroxyacyl-CoA dehydratase: 18434145, PAS2 (18442669).
- Very-long-chain trans-2,3-dehydroacyl-CoA <=> Very-long-chain acyl-CoA. Very-long-chain acyl-CoA + NADP+ <=> Very-long-chain trans-2,3-dehydroacyl-CoA + NADPH + H+ (R10828, EC 1.3.1.93). Catalysed by very-long-chain enoyl-CoA reductase: CER10 (18436069).
- Bacteriochlorophyll a <=> Geranylgeranyl bacteriochlorophyllide a. Bacteriochlorophyll a + 3 NADP+ <=> Geranylgeranyl bacteriochlorophyllide a + 3 NADPH + 3 H+ (R11226, EC 1.3.1.111). Catalysed by geranylgeranyl diphosphate/geranylgeranyl-bacteriochlorophyllide a reductase: 110007115.
- Dihydro-4-coumaroyl-CoA <=> Phloretin. Dihydro-4-coumaroyl-CoA + 3 Malonyl-CoA <=> Phloretin + 4 CoA + 3 CO2 (R12117, EC 2.3.1.74). Catalysed by chalcone synthase: 105421766, 18428598, 18444038.
- 9-Hydroxy-12-oxo-10(E),15(Z)-octadecadienoic acid <=> 9-Hydroxy-12-oxo-15(Z)-octadecenoic acid. 9-Hydroxy-12-oxo-10(E),15(Z)-octadecadienoic acid + NADPH + H+ <=> 9-Hydroxy-12-oxo-15(Z)-octadecenoic acid + NADP+ (R12141, EC 1.3.1.-). Catalysed by chloroplastic oxoene reductase: 18438257, 18438259.
- Links (11R)-Carlactonoic acid and (11R)-Methyl carlactonoate. (11R)-Carlactonoic acid + S-Adenosyl-L-methionine <=> (11R)-Methyl carlactonoate + S-Adenosyl-L-homocysteine (R13561, EC 2.1.1.-). Catalysed by carlactonoate methyltransferase: 18422513.
- Links (11R)-Methyl carlactonoate and (11R)-Hydroxymethyl carlactonoate. (11R)-Methyl carlactonoate + 2-Oxoglutarate + Oxygen <=> (11R)-Hydroxymethyl carlactonoate + Succinate + CO2 (R13562, EC 1.14.11.-). Catalysed by methylcarlactonoate oxidoreductase: LBO1 (18445290).
- UDP-glucose <=> D-Glucose 1-phosphate. UDP-glucose + H2O <=> UMP + D-Glucose 1-phosphate (R00287, EC 3.6.1.9). Catalysed by ectonucleotide pyrophosphatase/phosphodiesterase family member 1/3: 18421902.
- UDP-glucose <=> D-Glucose 1-phosphate. UTP + D-Glucose 1-phosphate <=> Diphosphate + UDP-glucose (R00289, EC 2.7.7.64, 2.7.7.9). Catalysed by UTP--glucose-1-phosphate uridylyltransferase: 18445623; UDP-sugar pyrophosphorylase: USP (18424675).
- UDP-glucose <=> Amylose. UDP-glucose + Amylose <=> UDP + Amylose (R00292, EC 2.4.1.242). Catalysed by granule-bound starch synthase: GBSS1.
- D-Fructose <=> D-Fructose 6-phosphate. ATP + D-Fructose <=> ADP + D-Fructose 6-phosphate (R00760, EC 2.7.1.1, 2.7.1.4). Catalysed by hexokinase: HXK3, 18433291, 18443460; fructokinase: 18422071, 18424459, 18433999, 18434000, 18439122.
- UDP-glucose <=> Sucrose 6'-phosphate. UDP-glucose + D-Fructose 6-phosphate <=> UDP + Sucrose 6'-phosphate (R00766, EC 2.4.1.14). Catalysed by sucrose-phosphate synthase: ATSPS4F (18427768), SPS1F (18442593), SPS3F (18447493).
- Sucrose 6'-phosphate <=> Sucrose. Sucrose 6'-phosphate + H2O <=> Sucrose + Orthophosphate (R00805, EC 3.1.3.24). Catalysed by sucrose-6-phosphatase: 18421607.
- Sucrose <=> D-Fructose. Sucrose + H2O <=> D-Fructose + D-Glucose (R00801, EC 3.2.1.20, 3.2.1.26). Catalysed by alpha-glucosidase: 18427275; beta-fructofuranosidase: 18422654, 18435499, 18444063, 18448189.
- Sucrose <=> UDP-glucose. UDP-glucose + D-Fructose <=> UDP + Sucrose (R00806, EC 2.4.1.13). Catalysed by sucrose synthase: 18428723, 18445384.
- UDP-glucose <=> alpha,alpha'-Trehalose 6-phosphate. UDP-glucose + alpha-D-Glucose 6-phosphate <=> UDP + alpha,alpha'-Trehalose 6-phosphate (R02737, EC 2.4.1.15). Catalysed by trehalose 6-phosphate synthase/phosphatase: 18421793, 18433566, TPS9 (18434112), 18439556, 18443798, 18448885.
- alpha,alpha'-Trehalose 6-phosphate <=> alpha,alpha-Trehalose. alpha,alpha'-Trehalose 6-phosphate + H2O <=> alpha,alpha-Trehalose + Orthophosphate (R02778, EC 3.1.3.12). Catalysed by trehalose 6-phosphate phosphatase: TPPJ (18422103), 18428343, TPPG (18430794), 18446391; trehalose 6-phosphate synthase/phosphatase: 18421793, 18433566, TPS9, 18439556, 18443798, 18448885.
- Links UDP-glucose and UDP-6-sulfoquinovose. UDP-glucose + Sulfite <=> UDP-6-sulfoquinovose + H2O (R05775, EC 3.13.1.1). Catalysed by UDP-sulfoquinovose synthase: SQD1 (18427061).
- (S)-3-Methyl-2-oxopentanoic acid + Enzyme N6-(lipoyl)lysine <=> [Dihydrolipoyllysine-residue (2-methylpropanoyl)transferase] S-(2-methylbutanoyl)dihydrolipoyllysine + CO2 (R04225, EC 1.2.4.4). Catalysed by 2-oxoisovalerate dehydrogenase E1 component subunit alpha: 18436937; 2-oxoisovalerate dehydrogenase E1 component subunit beta: 18421443.
- Prephytoene diphosphate <=> all-trans-Phytoene + Diphosphate (R07270, EC 2.5.1.32). Catalysed by 15-cis-phytoene synthase: 18432609, 18443117, 18445377.
- Episterol + 2 Ferrocytochrome b5 + Oxygen + 2 H+ <=> 5,7,24(28)-Ergostatrienol + 2 Ferricytochrome b5 + 2 H2O (R07505). Catalysed by Delta7-sterol 5-desaturase: 18432187.
- Enzyme N6-(dihydrolipoyl)lysine + NAD+ <=> Enzyme N6-(lipoyl)lysine + NADH + H+ (R07618, EC 1.8.1.4). Catalysed by dihydrolipoyl dehydrogenase: 18431228, 18437335, 18448186.

Other genes on the map
- PPDK (18440667): pyruvate, phosphate dikinase 2 isoform X1 [K01006; EC 2.7.9.1]
- 18433507: pyruvate decarboxylase 1 [K01568; EC 4.1.1.1]
- NLP1 (18441244): N-carbamoylputrescine amidase [K12251; EC 3.5.1.53]
- BAS1 (18431702): cytochrome P450 734A1 [K15639; EC 1.14.-.-]
- CYP711A1 (18443629): cytochrome P450 711A1 isoform X1 [K20771; EC 1.14.-.-]
- 110007822: gamma-glutamyl peptidase 1-like [K22314; EC 3.4.19.16]
- 18435338: gamma-glutamyl peptidase 2 [K22314; EC 3.4.19.16]
- 18440851: gamma-glutamyl peptidase 3-like [K22314; EC 3.4.19.16]
- 18440856: gamma-glutamyl peptidase 3 [K22314; EC 3.4.19.16]
- 18440857: gamma-glutamyl peptidase 3 isoform X1 [K22314; EC 3.4.19.16]

Modules complete in this genome
- Lysine biosynthesis, DAP aminotransferase pathway, aspartate => lysine (M00527)
- Tocopherol/tocotorienol biosynthesis, homogentisate + phytyl/geranylgeranyl-PP => tocopherol/tocotorienol (M00112)
- Jasmonic acid biosynthesis (M00113)
- Valine/isoleucine biosynthesis, pyruvate => valine / 2-oxobutanoate => isoleucine (M00019)
- Cysteine biosynthesis, serine => cysteine (M00021)
- Shikimate pathway, phosphoenolpyruvate + erythrose-4P => chorismate (M00022)
- Tryptophan biosynthesis, chorismate => tryptophan (M00023)
- Ethylene biosynthesis, methionine => ethylene (M00368)
- C10-C20 isoprenoid biosynthesis, bacteria (M00364)
- C10-C20 isoprenoid biosynthesis, plants (M00366)
- Histidine biosynthesis, PRPP => histidine (M00026)
- Tyrosine biosynthesis, chorismate => arogenate => tyrosine (M00040)
- Flavanone biosynthesis, phenylalanine => naringenin (M00137)
- Flavonoid biosynthesis, naringenin => pelargonidin (M00138)
- Monolignol biosynthesis, phenylalanine/tyrosine => monolignol (M00039)
- Glyoxylate cycle (M00012)
- Abscisic acid biosynthesis, plants, 9'-cis-neoxanthin/9-cis-violaxanthin => abscisic acid (M00372)
- Ascorbate biosynthesis, plants, fructose-6P => ascorbate (M00114)
- Threonine biosynthesis, aspartate => homoserine => threonine (M00018)
- Heme biosynthesis, plants and bacteria, glutamate => heme (M00121)
- C5 isoprenoid biosynthesis, mevalonate pathway (M00095)
- C5 isoprenoid biosynthesis, non-mevalonate pathway (M00096)
- Lycopene biosynthesis, geranylgeranyl-PP => lycopene (M00097)
- Photorespiration (M00532)
- Leucine biosynthesis, 2-oxoisovalerate => 2-oxoisocaproate (M00432)
- Phenylalanine biosynthesis, chorismate => arogenate => phenylalanine (M00910)
- Gibberellin A12 biosynthesis, plants, GAPP => GA12 (M00927)
- Phytosterol biosynthesis, squalene 2,3-epoxide => campesterol/sitosterol (M00917)
- Phylloquinone biosynthesis, chorismate (+ phytyl-PP) => phylloquinol (M00932)
- Plastoquinone biosynthesis, homogentisate + solanesyl-PP => plastoquinol (M00933)
- Gibberellin A4/A1 biosynthesis, plants, GA12/GA53 => GA4/GA1 (M00928)
- Lutein biosynthesis, plants, lycopene => lutein (M01040)
- Xanthophyll cycle (M01046)
- Zeaxanthin biosynthesis, lycopene => beta-carotene => zeaxanthin (M01045)

Related pathways
- Glycolysis / Gluconeogenesis; Citrate cycle (TCA cycle); Pentose phosphate pathway; Ascorbate and aldarate metabolism; Cutin, suberine and wax biosynthesis; Steroid biosynthesis; Ubiquinone and other terpenoid-quinone biosynthesis; Arginine biosynthesis; Purine metabolism; Caffeine metabolism; Alanine, aspartate and glutamate metabolism; Glycine, serine and threonine metabolism; Monobactam biosynthesis; Cysteine and methionine metabolism; Valine, leucine and isoleucine degradation; Valine, leucine and isoleucine biosynthesis; Lysine biosynthesis; Histidine metabolism; Tryptophan metabolism; Phenylalanine, tyrosine and tryptophan biosynthesis; Phosphonate and phosphinate metabolism; Cyanoamino acid metabolism; Starch and sucrose metabolism; Glycerophospholipid metabolism; alpha-Linolenic acid metabolism; Glyoxylate and dicarboxylate metabolism; Butanoate metabolism; Riboflavin metabolism; Pantothenate and CoA biosynthesis; Porphyrin metabolism; Terpenoid backbone biosynthesis; Monoterpenoid biosynthesis; Diterpenoid biosynthesis; Brassinosteroid biosynthesis; Carotenoid biosynthesis; Zeatin biosynthesis; Sesquiterpenoid and triterpenoid biosynthesis; Phenylpropanoid biosynthesis; Flavonoid biosynthesis; Flavone and flavonol biosynthesis; Stilbenoid, diarylheptanoid and gingerol biosynthesis; Isoquinoline alkaloid biosynthesis; Tropane, piperidine and pyridine alkaloid biosynthesis; Betalain biosynthesis; Glucosinolate biosynthesis; Biosynthesis of various plant secondary metabolites
